EMBL GEMs Eubacterium ventriosum ATCC 27560: Murein Recycling
Organism: Eubacterium ventriosum ATCC 27560
8 reactions and 3 genes.
The model file names no subsystems; reactions are grouped by the subsystem or pathway that their identifiers have in BiGG, VMH, KEGG or MetaCyc, so a group may be only a fragment of its pathway.

1. Murein L,D-endopeptidase (murein5px3p) (periplasm)
   H2O + Two disacharide linked murein units, pentapeptide corsslinked tripeptide (A2pm->A2pm) (middle of chain) -> Two linked disacharide pentapeptide and tripeptide murein units (uncrosslinked, middle of chain)  (periplasm)
   Genes: NQ558_RS03320 [WP_005361096_1] or NQ558_RS06515 [WP_005363654_1]

2. Murein lytic transglycosylase (murein4p3p) (periplasm)
   Two linked disacharide tetrapeptide and tripeptide murein units (uncrosslinked, middle of chain) -> N-Acetyl-D-glucosamine(anhydrous)N-Acetylmuramyl-tripeptide + N-Acetyl-D-glucosamine(anhydrous)N-Acetylmuramyl-tetrapeptide  (periplasm)

3. N-Acetyl-D-glucosamine(anhydrous)N-Acetylmuramyl-tripeptide amidase (periplasm)
   N-Acetyl-D-glucosamine(anhydrous)N-Acetylmuramyl-tripeptide + H2O -> L-alanine-D-glutamate-meso-2,6-diaminoheptanedioate + N-Acetyl-D-glucosamine(anhydrous)N-Acetylmuramic acid  (periplasm)

4. Tripeptide (LalaDgluMdap) transport via ABC system (periplasm)
   ATP [cytosol] + H2O [cytosol] + L-alanine-D-glutamate-meso-2,6-diaminoheptanedioate [periplasm] -> L-alanine-D-glutamate-meso-2,6-diaminoheptanedioate [cytosol] + ADP [cytosol] + H+ [cytosol] + Phosphate [cytosol]

5. L-alanyl-gamma-D-glutamyl-meso-diaminopimelate hydrolase
   L-alanine-D-glutamate-meso-2,6-diaminoheptanedioate + H2O -> Meso-2,6-Diaminoheptanedioate + L-alanine-D-glutamate  (cytosol)

6. L-alanyl-gamma-glutamate epimerase, EC 5.1.1.20
   L-alanine-D-glutamate <-> L-alanine-L-glutamate  (cytosol)

7. L-alanyl-gamma-L-glutamate peptidase, EC 3.4.13.18
   L-alanine-L-glutamate + H2O -> L-Alanine + L-Glutamate  (cytosol)
   Genes: NQ558_RS05310 [WP_005358929_1]

8. N-Acetyl-D-glucosamine(anhydrous)N-Acetylmuramyl-tetrapeptide amidase (periplasm)
   N-Acetyl-D-glucosamine(anhydrous)N-Acetylmuramyl-tetrapeptide + H2O -> L-alanine-D-glutamate-meso-2,6-diaminoheptanedioate-D-alanine + N-Acetyl-D-glucosamine(anhydrous)N-Acetylmuramic acid  (periplasm)

Genes: NQ558_RS05310, NQ558_RS03320, NQ558_RS06515